Male whole body metabolic reconstruction, Harvey. (Digital-Metabolic-Twin-Centre/gpuGEM): Reactions with no subsystem (part 35 of 112)
Organism: Homo sapiens
29188 reactions and 1280 genes.

- Brain_h2o + Brain_atp + Brain_gln_L + Brain_fgam => Brain_h + Brain_adp + Brain_pi + Brain_glu_L + Brain_fpram in the cytosol. Brain_PRFGS, encoded by PFAS.
- Brain_atp + Brain_fpram => 2 Brain_h + Brain_adp + Brain_pi + Brain_air in the cytosol. Brain_r0666, encoded by GART.
- Brain_h + Brain_thf + Brain_forglu => Brain_glu_L + Brain_5forthf in the cytosol. Brain_GluForTx, encoded by FTCD or FTCD.
- 2 Brain_h + Brain_5forthf <=> Brain_nh4 + Brain_methf in the cytosol. Brain_FORTHFC, encoded by FTCD or FTCD.
- Brain_h2o + Brain_methf <=> Brain_10fthf + Brain_h in the cytosol. Brain_MTHFC, encoded by MTHFD1L or MTHFD2.
- Brain_h + Brain_nadph + Brain_glx => Brain_nadp + Brain_glyclt in the cytosol. Brain_GLYCLTDy, encoded by GRHPR.
- Brain_o2 + Brain_glyclt => Brain_h2o2 + Brain_glx in the cytosol. Brain_HMR_7703, encoded by HAO1 or HAO2.
- Brain_h + Brain_nadph + Brain_xylu_L <=> Brain_nadp + Brain_xylt in the cytosol. Brain_XYLUR, encoded by DCXR.
- Brain_h2o + Brain_nadp + Brain_betald <=> 2 Brain_h + Brain_nadph + Brain_glyb in the cytosol. Brain_r0553, encoded by ALDH7A1.
- Brain_hcys_L + Brain_glyb => Brain_dmgly + Brain_met_L in the cytosol. Brain_BHMT, encoded by BHMT2 or BHMT.
- Brain_h + Brain_nadph + Brain_fald + Brain_sarcs <=> Brain_h2o + Brain_nadp + Brain_dmgly in the cytosol. Brain_HMR_4700, encoded by PDPR or DMGDH.
- Brain_h + Brain_ahcys + Brain_dmgly => Brain_amet + Brain_sarcs in the cytosol. Brain_HMR_4701, encoded by SARDH or DMGDH.
- Brain_amet + Brain_dopa => Brain_h + Brain_ahcys + Brain_3moxtyr in the cytosol. Brain_DOPAMT, encoded by COMT or COMT.
- Brain_3moxtyr + Brain_acald <=> Brain_h2o + Brain_CE4890 in the cytosol. Brain_RE1925C, no gene assigned.
- Brain_h2o + Brain_hLkynr => Brain_3hanthrn + Brain_ala_L in the cytosol. Brain_HKYNH, encoded by KYNU.
- Brain_o2 + Brain_3hanthrn => Brain_h + Brain_cmusa in the cytosol. Brain_3HAO, encoded by HAAO.
- Brain_cmusa => Brain_h2o + Brain_h + Brain_quln in the cytosol. Brain_QUILSYN, no gene assigned.
- Brain_h2o + Brain_lpchol_hs => Brain_h + Brain_Rtotal + Brain_g3pc in the cytosol. Brain_LPASE, encoded by PLA2G4A or CLC or LGALS13.
- Brain_h2o + Brain_g3pc => Brain_h + Brain_chol + Brain_glyc2p in the cytosol. Brain_GPDDACHOL, encoded by GPCPD1.
- Brain_ser_L + Brain_pchol_hs <=> Brain_chol + Brain_ps_hs in the cytosol. Brain_PSSA1_hs, encoded by PTDSS1.
- Brain_nad + Brain_chol => Brain_h + Brain_nadh + Brain_betald in the cytosol. Brain_HMR_4696, encoded by CHDH.
- Brain_o2 + Brain_h + Brain_nadph => Brain_h2o2 + Brain_nadp in the cytosol. Brain_H2O2syn, encoded by DUOX1 or DUOX2 or DUOX1.
- Brain_nadp + Brain_xoltriol <=> Brain_h + Brain_nadph + Brain_xoldioloneh in the cytosol. Brain_r0750, encoded by AKR1C4.
- 3 Brain_o2 + 5 Brain_h + 3 Brain_nadph + Brain_pheme => 3 Brain_h2o + 3 Brain_nadp + Brain_biliverd + Brain_co + Brain_fe2 in the cytosol. Brain_HOXG, encoded by HMOX1 or HMOX2.
- Brain_fe2 + Brain_ppp9 => 2 Brain_h + Brain_pheme in the cytosol. Brain_FCLTc, no gene assigned.
- 20 Brain_h + 14 Brain_nadph + Brain_accoa + 7 Brain_malcoa => 6 Brain_h2o + 14 Brain_nadp + 7 Brain_co2 + 8 Brain_coa + Brain_hdca in the cytosol. Brain_KAS8, encoded by (FASN) or (FASN and ELOVL6) and (ELOVL5) and (ELOVL2).
- Brain_h2o + Brain_tag_hs => Brain_h + Brain_Rtotal3 + Brain_dag_hs in the cytosol. Brain_LPS, encoded by LPL or LIPC or CEL or PNPLA3.
- Brain_atp + Brain_dag_hs => Brain_h + Brain_adp + Brain_pa_hs in the cytosol. Brain_DAGK_hs, encoded by DGKI or DGKB or DGKZ or DGKH or DGKG or DGKB or DGKZ or DGKD or DGKA or DGKH or DGKE or DGKZ or DGKB or DGKD or DGKQ.
- Brain_o2 + Brain_h + Brain_nadph + Brain_Lkynr => Brain_h2o + Brain_nadp + Brain_hLkynr in the cytosol. Brain_KYN3OX, encoded by KMO.
- Brain_h2o + Brain_mag_hs => Brain_h + Brain_Rtotal2 + Brain_glyc in the cytosol. Brain_LPS3, encoded by MGLL or MGLL.
- Brain_atp + Brain_glyc => Brain_h + Brain_adp + Brain_glyc3p in the cytosol. Brain_GLYK, encoded by GK or GK2 or GK or GK3.
- Brain_Rtotalcoa + Brain_glyc3p => 2 Brain_h + Brain_coa + Brain_alpa_hs in the cytosol. Brain_GPAM_hs, encoded by GPAM or MBOAT2.
- Brain_h + Brain_Lcyst => Brain_co2 + Brain_taur in the cytosol. Brain_LCYSTCBOXL, encoded by CSAD or GAD1 or GAD2 or GAD1.
- Brain_h2o + Brain_nad + Brain_hyptaur <=> Brain_h + Brain_nadh + Brain_taur in the cytosol. Brain_r0381, no gene assigned.
- Brain_h + Brain_nac + Brain_r1p => Brain_pi + Brain_nicrns in the cytosol. Brain_NP1, encoded by PNP.
- Brain_atp + Brain_nicrns => Brain_h + Brain_adp + Brain_nicrnt in the cytosol. Brain_NICRNS, no gene assigned.
- Brain_h + Brain_ctp + Brain_ethamp => Brain_ppi + Brain_cdpea in the cytosol. Brain_PETHCT, encoded by PCYT2.
- 2 Brain_o2 + Brain_h + Brain_nadph + Brain_arachd => Brain_h2o + Brain_nadp + Brain_prostgh2 in the cytosol. Brain_PGS, encoded by PTGS2 or PTGS1.
- Brain_h2o + Brain_leuktrA4 => Brain_leuktrB4 in the cytosol. Brain_LTA4H, encoded by LTA4H.
- Brain_nad + Brain_leuktrB4 <=> Brain_h + Brain_nadh + Brain_CE4990 in the cytosol. Brain_RE3010C, encoded by CBR3 or CBR1.
- Brain_h + Brain_nadh + Brain_CE4990 <=> Brain_nad + Brain_CE5944 in the cytosol. Brain_RE3430C, encoded by CBR1.
- Brain_h + Brain_nadph + Brain_CE5944 <=> Brain_nadp + Brain_CE4987 in the cytosol. Brain_RE3432C, encoded by CBR3 or CBR1.
- Brain_CE4987 <=> Brain_CE4988 in the cytosol. Brain_RE3431C, no gene assigned.
- Brain_nadp + Brain_CE4988 <=> Brain_h + Brain_nadph + Brain_CE5944 in the cytosol. Brain_HMR_1280, encoded by DHRS4 or CBR1 or CBR3.
- Brain_h + Brain_nadph + Brain_lald_D => Brain_nadp + Brain_12ppd_R in the cytosol. Brain_PPDOy, encoded by AKR7A2 or AKR1B1 or AKR1A1 or AKR1A1.
- Brain_h + Brain_nadph + Brain_CE2251 <=> Brain_nadp + Brain_CE2247 in the cytosol. Brain_RE0566C, no gene assigned.
- Brain_CE2247 <=> Brain_h2o + Brain_CE2243 in the cytosol. Brain_RE0567C, no gene assigned.
- Brain_h + Brain_nadph + Brain_CE2243 <=> Brain_nadp + Brain_arachcoa in the cytosol. Brain_RE0568C, encoded by RPL14.
- Brain_h + Brain_nadph + Brain_od2coa <=> Brain_nadp + Brain_stcoa in the cytosol. Brain_RE0583C, no gene assigned.
- Brain_nadp + Brain_CE1918 <=> Brain_h + Brain_nadph + Brain_5hoxindact in the cytosol. Brain_RE1711C, no gene assigned.
- Brain_nad + Brain_retinol <=> Brain_h + Brain_nadh + Brain_retinal in the cytosol. Brain_RDH1, encoded by RDH5 or RDH16.
- Brain_nad + Brain_retinol_cis_11 <=> Brain_h + Brain_nadh + Brain_retinal_11_cis in the cytosol. Brain_RDH3, encoded by RDH5.
- Brain_h + Brain_atp + Brain_so4 => Brain_ppi + Brain_aps in the cytosol. Brain_SADT, encoded by PAPSS2 or PAPSS1.
- Brain_atp + Brain_aps => Brain_h + Brain_adp + Brain_paps in the cytosol. Brain_ADSK, encoded by PAPSS2 or PAPSS1.
- Brain_h + Brain_ser_L + Brain_pmtcoa => Brain_co2 + Brain_3dsphgn + Brain_coa in the cytosol. Brain_SERPT, encoded by SPTLC1 and SPTLC2 and SPTLC3.
- 2 Brain_h + 2 Brain_nadph + Brain_6pthp => 2 Brain_nadp + Brain_thbpt in the cytosol. Brain_SPR, encoded by SPR.
- Brain_h2o + Brain_nadp + Brain_cholate => Brain_o2 + Brain_h + Brain_nadph + Brain_dchac in the cytosol. Brain_RE2112C, no gene assigned.
- Brain_h + Brain_gly + Brain_dchac <=> Brain_h2o + Brain_M01989 in the cytosol. Brain_HMR_1834, no gene assigned.
- Brain_paps + Brain_M01989 => Brain_h + Brain_pap + Brain_gdca3s in the cytosol. Brain_GDCASULT, encoded by SULT2A1.
- Brain_h + Brain_nadph + Brain_trdox => Brain_nadp + Brain_trdrd in the cytosol. Brain_TRDR, encoded by TXNRD1 or TXNRD1 or TXNRD1 or TXNRD1.
- Brain_nadp + Brain_prostgf2 <=> Brain_h + Brain_nadph + Brain_prostgh2 in the cytosol. Brain_RE2799C, no gene assigned.
- Brain_nad + Brain_xylt <=> Brain_h + Brain_nadh + Brain_xylu_D in the cytosol. Brain_XYLTD_Dr, no gene assigned.
- Brain_h + Brain_pep + Brain_gdp => Brain_pyr + Brain_gtp in the cytosol. Brain_r0122, encoded by PKLR.
- Brain_gtp => Brain_35cgmp + Brain_ppi in the cytosol. Brain_GUACYC, encoded by (GUCY1A2 and GUCY1B1) or NPR2 or (GUCY1A1 and GUCY1B2) or GUCY2F or NPR2 or GUCY2C or NPR1 or (GUCY1A2 and GUCY1B2) or GUCY2D or (GUCY1A1 and GUCY1B1).
- Brain_h2o + Brain_35cgmp => Brain_h + Brain_gmp in the cytosol. Brain_PDE4, encoded by (PDE3A) or (PDE6C) or (PDE9A) or (PDE11A) or (PDE9A) or (PDE1A) or (PDE9A) or (PDE9A) or (PDE5A) or (PDE10A) or (PDE9A) or (PDE6A and PDE6B and PDE6H) or (PDE3B) or (PDE9A) or (PDE9A) or (PDE1C) or (PDE1A) or (PDE2A) or (PDE9A) or (PDE1B) or (PDE9A) or (PDE9A) or (PDE9A) or (PDE5A) or (PDE9A) or (PDE9A) or (PDE9A) or (PDE9A) or (PDE3B) or (PDE5A) or (PDE9A) or (PDE6A and PDE6C and PDE6B and PDE6D and PDE6G) or (PDE9A).
- Brain_h + Brain_udp + Brain_pep => Brain_pyr + Brain_utp in the cytosol. Brain_r0165, encoded by PKLR.
- Brain_pyr + Brain_dopa <=> Brain_h2o + Brain_CE5626 in the cytosol. Brain_RE1919C, no gene assigned.
- Brain_h2o + Brain_leuktrC4 <=> Brain_gly + Brain_leuktrF4 in the cytosol. Brain_LTC4CP, no gene assigned.
- Brain_h2o + Brain_leuktrD4 <=> Brain_gly + Brain_leuktrE4 in the cytosol. Brain_LTD4DP, no gene assigned.
- Brain_atp + Brain_gly + Brain_pram => Brain_h + Brain_adp + Brain_pi + Brain_gar in the cytosol. Brain_PRAGSr, encoded by GART or GART.
- Brain_h + Brain_gtp + Brain_man1p => Brain_ppi + Brain_gdpmann in the cytosol. Brain_r0208, encoded by GMPPA or GMPPB.
- Brain_gdpmann => Brain_h2o + Brain_gdpddman in the cytosol. Brain_GMAND, encoded by GMDS.
- Brain_h + Brain_nadh + Brain_gdpddman => Brain_nad + Brain_gdpfuc in the cytosol. Brain_r0782, encoded by GFUS.
- Brain_gdpfuc + Brain_galacglcgalgluside_hs => Brain_h + Brain_gdp + Brain_M02195 in the cytosol. Brain_HMR_0864, encoded by FUT1 or FUT2.
- Brain_udpgal + Brain_M02195 => Brain_h + Brain_udp + Brain_galfucgalacglcgalgluside_hs in the cytosol. Brain_HMR_0868, encoded by ABO or ABO.
- Brain_h + Brain_gdp + Brain_fucgalfucgalacglcgalgluside_hs <=> Brain_gdpfuc + Brain_galfucgalacglcgalgluside_hs in the cytosol. Brain_HMR_0873, encoded by FUT5 or FUT6 or FUT3.
- Brain_utp + Brain_s7p <=> Brain_h + Brain_udp + Brain_HC00361 in the cytosol. Brain_r0409, encoded by PFKL.
- Brain_HC00361 <=> Brain_dhap + Brain_e4p in the cytosol. Brain_r0407, encoded by ALDOC or ALDOB or ALDOA.
- Brain_dhap => Brain_pi + Brain_mthgxl in the cytosol. Brain_MGSA, no gene assigned.
- Brain_mthgxl + Brain_gthrd => Brain_lgt_S in the cytosol. Brain_LGTHL, encoded by GLO1.
- Brain_h2o + Brain_lgt_S => Brain_h + Brain_gthrd + Brain_lac_D in the cytosol. Brain_GLYOX, encoded by HAGH.
- Brain_gthrd + Brain_23dh1i56dio <=> Brain_4glu56dihdind in the cytosol. Brain_DACGST, encoded by GSTM2.
- 2 Brain_hcys_L + Brain_gthox <=> 2 Brain_gthrd + Brain_Lhcystin in the cytosol. Brain_LHCYSTIN, no gene assigned.
- Brain_h + Brain_pep + Brain_dgdp => Brain_pyr + Brain_dgtp in the cytosol. Brain_r0413, encoded by PKLR.
- Brain_h2o + Brain_dgtp + Brain_trdox <=> Brain_gtp + Brain_trdrd in the cytosol. Brain_r0472, encoded by RRM2B and RRM1 and RRM2.
- Brain_oaa + Brain_gtp => Brain_co2 + Brain_pep + Brain_gdp in the cytosol. Brain_PEPCK, encoded by PCK1.
- Brain_gdp + Brain_trdrd => Brain_h2o + Brain_dgdp + Brain_trdox in the cytosol. Brain_RNDR2, encoded by (RRM1 and RRM2) or RRM2B.
- Brain_dgtp + Brain_duri <=> Brain_h + Brain_dgdp + Brain_dump in the cytosol. Brain_RE1530C, no gene assigned.
- Brain_mlthf + Brain_dump => Brain_dhf + Brain_dtmp in the cytosol. Brain_TMDS, encoded by TYMS.
- Brain_nad + Brain_dhf <=> Brain_nadh + Brain_fol in the cytosol. Brain_r0512, encoded by DHFR.
- Brain_nadph + Brain_fol => Brain_nadp + Brain_dhf in the cytosol. Brain_FOLR2, encoded by DHFR.
- Brain_h + Brain_nadph + Brain_dhf => Brain_nadp + Brain_thf in the cytosol. Brain_DHFR, encoded by DHFR.
- Brain_h + Brain_nadph + Brain_CE5114 <=> Brain_nadp + Brain_dlnlcgcoa in the cytosol. Brain_RE3104C, no gene assigned.
- Brain_nadp + Brain_CE2209 <=> Brain_h + Brain_nadph + Brain_5adtststerone in the cytosol. Brain_RE3108C, no gene assigned.
- Brain_o2 + 2 Brain_h + Brain_pmtcoa + 2 Brain_HC00619 => 2 Brain_h2o + Brain_hdcoa + 2 Brain_HC00617 in the cytosol. Brain_r0510, encoded by SCD or SCD5.
- Brain_nadh + 2 Brain_HC00617 => Brain_h + Brain_nad + 2 Brain_HC00619 in the cytosol. Brain_r0023, encoded by CYB5R3 or CYB5R1 or CYB5R2.
- Brain_o2 + 2 Brain_h + Brain_stcoa + 2 Brain_HC00619 => 2 Brain_h2o + Brain_odecoa + 2 Brain_HC00617 in the cytosol. Brain_r0511, encoded by SCD or SCD5.
- Brain_h2o + Brain_nad + Brain_3mldz => 2 Brain_h + Brain_nadh + Brain_3mlda in the cytosol. Brain_MACOXO, encoded by ALDH3A1 or ALDH3B1 or MAOB or ALDH3B2 or ALDH1A3.
- Brain_h + Brain_so3 + Brain_mercppyr => Brain_pyr + Brain_HC01501 in the cytosol. Brain_r0595, encoded by MPST or TST.
- Brain_h2o + Brain_HC01501 => 2 Brain_h + Brain_so4 + Brain_HC00250 in the cytosol. Brain_r0795, no gene assigned.
- Brain_nad + Brain_xylt <=> Brain_h + Brain_nadh + Brain_xylu_L in the cytosol. Brain_r0784, no gene assigned.
- Brain_h + Brain_nadph + Brain_HC02228 => Brain_nadp + Brain_hxdcal in the cytosol. Brain_r1457, no gene assigned.
- Brain_ethamp + Brain_hxdcal => Brain_sph1p in the cytosol. Brain_r0537, encoded by SGPL1.
- Brain_h2o + Brain_sph1p => Brain_pi + Brain_sphgn in the cytosol. Brain_r0787, encoded by PLPP1 or SGPP1 or PLPP2 or PLPP3 or SGPP2.
- Brain_pi + Brain_uri <=> Brain_ura + Brain_r1p in the cytosol. Brain_PYNP2r, encoded by UPP1 or UPP2 or UPP1.
- Brain_r1p <=> Brain_r5p in the cytosol. Brain_PPM, encoded by PGM1 or PGM2.
- Brain_atp + Brain_r5p => Brain_h + Brain_amp + Brain_prpp in the cytosol. Brain_PRPPS, encoded by PRPS1L1 or PRPS1 or PRPS1L1 or PRPS2.
- Brain_h + Brain_stcoa + Brain_malcoa => Brain_co2 + Brain_coa + Brain_CE2251 in the cytosol. Brain_RE0565C, encoded by ELOVL4 or ELOVL6 or ELOVL5 or ELOVL2.
- Brain_h2o + Brain_CE2870 <=> Brain_h + Brain_so4 + Brain_CE2866 in the cytosol. Brain_RE0908C, no gene assigned.
- Brain_paps + Brain_CE2866 => Brain_h + Brain_pap + Brain_CE2870 in the cytosol. Brain_RE0912C, encoded by SULT4A1 or SULT1A3.
- Brain_prostgh2 <=> 2 Brain_h + Brain_CE0737 + Brain_CE1243 in the cytosol. Brain_RE1077C, no gene assigned.
- Brain_h2o + Brain_chsterols <=> Brain_h + Brain_chsterol + Brain_so4 in the cytosol. Brain_RE1100C, encoded by STS.
- Brain_paps + Brain_chsterol => Brain_h + Brain_pap + Brain_chsterols in the cytosol. Brain_CHSTEROLSULT, encoded by SULT2B1 or SULT1A3.
- Brain_o2 + Brain_h + Brain_nadph + Brain_vitd3 => Brain_h2o + Brain_25hvitd3 + Brain_nadp in the cytosol. Brain_RE1303C, no gene assigned.
- Brain_h2o + Brain_o2 + Brain_normete_L => Brain_h2o2 + Brain_nh4 + Brain_3m4hpga in the cytosol. Brain_MAOLNOR, encoded by MAOA or MAOB.
- Brain_h2o + Brain_h + Brain_dcmp <=> Brain_nh4 + Brain_dump in the cytosol. Brain_DCMPDA, encoded by DCTD.
- Brain_nh4 + Brain_atp + Brain_xmp => 2 Brain_h + Brain_amp + Brain_ppi + Brain_gmp in the cytosol. Brain_r0301, encoded by GMPS.
- Brain_nad + Brain_sbt_D <=> Brain_h + Brain_nadh + Brain_glc_D in the cytosol. Brain_RE1342C, no gene assigned.
- Brain_glc_D + Brain_glygn3 => Brain_h2o + Brain_HC02136 in the cytosol. Brain_r1392, encoded by AGL.
- Brain_HC02136 => Brain_dxtrn in the cytosol. Brain_r1391, encoded by AGL.
- Brain_h2o + Brain_atp + Brain_met_L => Brain_pi + Brain_amet + Brain_ppi in the cytosol. Brain_METAT, encoded by MAT1A or (MAT2B and MAT2A) or (MAT2B and MAT2A).
- Brain_amet + Brain_nrpphr => Brain_h + Brain_ahcys + Brain_adrnl in the cytosol. Brain_NORANMT, encoded by PNMT.
- Brain_amet + Brain_adrnl => Brain_h + Brain_ahcys + Brain_mepi in the cytosol. Brain_SALMCOM2, encoded by COMTD1.
- Brain_h + Brain_lnlncgcoa + Brain_malcoa => Brain_co2 + Brain_coa + Brain_CE4793 in the cytosol. Brain_RE3103C, encoded by ELOVL4 or ELOVL6 or ELOVL5 or ELOVL2.
- Brain_h + Brain_nadph + Brain_CE4793 => Brain_nadp + Brain_CE4791 in the cytosol. Brain_HMR_2374, no gene assigned.
- Brain_CE4791 => Brain_h2o + Brain_CE5114 in the cytosol. Brain_HMR_2376, no gene assigned.
- Brain_h2o + Brain_o2 + Brain_mhista => Brain_h2o2 + Brain_nh4 + Brain_3mldz in the cytosol. Brain_MHISOR, encoded by AOC1 or AOC2 or AOC3 or AOC2.
- Brain_h2o + Brain_mi1345p => Brain_pi + Brain_mi134p in the cytosol. Brain_MI1345PP, encoded by INPP5D or SYNJ1 or INPPL1 or INPP5J or SYNJ1 or INPP5J or INPP5B or INPP5E or INPP5A.
- Brain_h2o + Brain_mi134p => Brain_pi + Brain_mi34p in the cytosol. Brain_MI134PP, encoded by INPP1.
- Brain_h2o + Brain_mi34p => Brain_pi + Brain_mi3p_D in the cytosol. Brain_MI34PP, encoded by INPP4A or INPP4A or INPP4B.
- Brain_h2o + Brain_mi3p_D => Brain_pi + Brain_inost in the cytosol. Brain_MI3PP, encoded by IMPA1 or IMPA2.
- Brain_pi + Brain_thymd <=> Brain_2dr1p + Brain_thym in the cytosol. Brain_TMDPP, encoded by TYMP.
- Brain_pi + Brain_duri <=> Brain_2dr1p + Brain_ura in the cytosol. Brain_DURIPP, encoded by PNP or UPP2.
- Brain_2dr1p <=> Brain_2dr5p in the cytosol. Brain_r0570, encoded by PGM2.
- Brain_2dr5p => Brain_acald + Brain_g3p in the cytosol. Brain_DRPA, encoded by DERA.
- Brain_dopa + Brain_acald <=> Brain_h2o + Brain_C09642 in the cytosol. Brain_RE1918C, no gene assigned.
- Brain_h2o + Brain_malttr => Brain_glc_D + Brain_malt in the cytosol. Brain_MLTG1, encoded by GANC.
- Brain_atp + Brain_glc_D => Brain_h + Brain_adp + Brain_g6p in the cytosol. Brain_HEX1, encoded by GCK or HK2 or HK1 or GCK or HKDC1 or HK1 or GCK or HK1 or HK1 or HK3 or HK1.
- Brain_nadp + Brain_g6p <=> Brain_h + Brain_nadph + Brain_6pgl in the cytosol. Brain_G6PDH2r, encoded by H6PD or G6PD.
- Brain_h2o + Brain_6pgl => Brain_h + Brain_6pgc in the cytosol. Brain_PGL, encoded by H6PD.
- Brain_nadp + Brain_6pgc => Brain_nadph + Brain_co2 + Brain_ru5p_D in the cytosol. Brain_GND, encoded by PGD.
- Brain_o2 + Brain_nadph + Brain_nwharg => Brain_h2o + Brain_h + Brain_nadp + Brain_citr_L + Brain_no in the cytosol. Brain_NOS2, encoded by NOS3 or NOS2P2 or NOS1 or NOS2 or NOS2 or NOS2P1.
- Brain_atp + Brain_asp_L + Brain_citr_L => Brain_h + Brain_amp + Brain_ppi + Brain_argsuc in the cytosol. Brain_ARGSS, encoded by ASS1 or ASS1.
- Brain_h + Brain_strdnccoa + Brain_malcoa => Brain_co2 + Brain_coa + Brain_CE4811 in the cytosol. Brain_RE3110C, encoded by ELOVL4 or ELOVL6 or ELOVL5 or ELOVL2.
- Brain_h + Brain_nadph + Brain_CE4811 <=> Brain_nadp + Brain_CE4810 in the cytosol. Brain_RE3112C, no gene assigned.
- Brain_CE4810 <=> Brain_h2o + Brain_CE4812 in the cytosol. Brain_RE3113C, no gene assigned.
- Brain_h2o + Brain_Nacasp => Brain_asp_L + Brain_ac in the cytosol. Brain_NACASPAH, encoded by ASPA or ACY3.
- Brain_asp_L + Brain_gtp + Brain_imp => 2 Brain_h + Brain_pi + Brain_gdp + Brain_dcamp in the cytosol. Brain_ADSS, encoded by ADSS2 or ADSS1 or ADSS1.
- Brain_dcamp => Brain_amp + Brain_fum in the cytosol. Brain_ADSL1, encoded by ADSL or ADSL.
- Brain_h + Brain_tmndnccoa + Brain_malcoa => Brain_co2 + Brain_coa + Brain_CE4819 in the cytosol. Brain_RE3120C, encoded by ELOVL4 or ELOVL6 or ELOVL5 or ELOVL2.
- Brain_h + Brain_nadph + Brain_CE4819 <=> Brain_nadp + Brain_CE4817 in the cytosol. Brain_RE3121C, no gene assigned.
- Brain_CE4817 <=> Brain_h2o + Brain_CE4821 in the cytosol. Brain_RE3122C, no gene assigned.
- Brain_h2o [cytosol] + Brain_atp [cytosol] + Brain_na1 [cytosol] + Brain_k [extracellular space] => Brain_h [cytosol] + Brain_adp [cytosol] + Brain_pi [cytosol] + Brain_na1 [extracellular space] + Brain_k [cytosol]. Brain_NaKt, encoded by (ATP1B1 and ATP1A3) or (ATP1A2 and ATP1B4) or (ATP1B3 and ATP1A1) or (ATP1B1 and ATP1A4) or (ATP1B2 and ATP1A3) or (ATP1B2 and ATP1A1) or (ATP1B2 and ATP1A2) or (ATP1B1 and ATP1A1) or (ATP1B4 and ATP1A1) or (ATP1A4 and ATP1B4) or (ATP1B1 and ATP1A2).
- Brain_h + Brain_lnlccoa + Brain_malcoa => Brain_co2 + Brain_coa + Brain_CE4841 in the cytosol. Brain_RE3161C, encoded by ELOVL4 or ELOVL6 or ELOVL5 or ELOVL2.
- Brain_h + Brain_nadph + Brain_CE4841 <=> Brain_nadp + Brain_CE4840 in the cytosol. Brain_RE3162C, no gene assigned.
- Brain_CE4840 <=> Brain_h2o + Brain_CE4842 in the cytosol. Brain_RE3163C, no gene assigned.
- Brain_h + Brain_nadph + Brain_CE4842 <=> Brain_nadp + Brain_CE4843 in the cytosol. Brain_RE3164C, no gene assigned.
- Brain_h2o + Brain_CE4843 => Brain_h + Brain_coa + Brain_eidi1114ac in the cytosol. Brain_CE4843HYDc, no gene assigned.
- Brain_h + Brain_odecoa + Brain_malcoa => Brain_co2 + Brain_coa + Brain_CE5144 in the cytosol. Brain_RE3224C, encoded by ELOVL4 or ELOVL6 or ELOVL5 or ELOVL2.
- Brain_h + Brain_nadph + Brain_CE5144 <=> Brain_nadp + Brain_CE5148 in the cytosol. Brain_RE3227C, no gene assigned.
- Brain_CE5148 <=> Brain_h2o + Brain_CE5150 in the cytosol. Brain_RE3228C, no gene assigned.
- Brain_h + Brain_nadph + Brain_CE5150 <=> Brain_nadp + Brain_CE5151 in the cytosol. Brain_RE3229C, no gene assigned.
- Brain_h + Brain_malcoa + Brain_CE5151 => Brain_co2 + Brain_coa + Brain_CE5152 in the cytosol. Brain_RE3225C, encoded by ELOVL4 or ELOVL6 or ELOVL5 or ELOVL2.
- Brain_h + Brain_nadph + Brain_CE5152 <=> Brain_nadp + Brain_CE5153 in the cytosol. Brain_RE3230C, no gene assigned.
- Brain_CE5153 <=> Brain_h2o + Brain_CE5154 in the cytosol. Brain_RE3231C, no gene assigned.
- Brain_h + Brain_nadph + Brain_CE5154 <=> Brain_nadp + Brain_CE5155 in the cytosol. Brain_RE3232C, no gene assigned.
- Brain_h + Brain_malcoa + Brain_CE5155 => Brain_co2 + Brain_coa + Brain_CE5156 in the cytosol. Brain_RE3226C, encoded by ELOVL4 or ELOVL6 or ELOVL5 or ELOVL2.
- Brain_h + Brain_nadph + Brain_CE5156 <=> Brain_nadp + Brain_CE5157 in the cytosol. Brain_RE3234C, no gene assigned.
- Brain_CE5157 <=> Brain_h2o + Brain_CE5158 in the cytosol. Brain_RE3235C, no gene assigned.
- Brain_h + Brain_nadph + Brain_CE5158 <=> Brain_nadp + Brain_nrvnccoa in the cytosol. Brain_RE3236C, no gene assigned.
- Brain_h + Brain_nadph + Brain_CE5160 <=> Brain_nadp + Brain_CE5161 in the cytosol. Brain_RE3242C, no gene assigned.
- Brain_CE5161 <=> Brain_h2o + Brain_CE5162 in the cytosol. Brain_RE3243C, no gene assigned.
- Brain_h + Brain_nadph + Brain_CE5162 <=> Brain_nadp + Brain_odecoa in the cytosol. Brain_RE3244C, no gene assigned.
- Brain_nadp + Brain_icit <=> Brain_h + Brain_nadph + Brain_HC01434 in the cytosol. Brain_r0422, encoded by IDH1 or IDH2.
- Brain_h + Brain_HC01434 => Brain_akg + Brain_co2 in the cytosol. Brain_r0082, encoded by IDH1.
- Brain_o2 + Brain_akg + Brain_4tmeabutn => Brain_co2 + Brain_crn + Brain_succ in the cytosol. Brain_BBHOX, encoded by BBOX1.
- Brain_o2 + Brain_akg + Brain_tmlys => Brain_co2 + Brain_succ + Brain_3htmelys in the cytosol. Brain_TMLYSOX, encoded by TMLHE.
- Brain_h + Brain_3htmelys => Brain_gly + Brain_4tmeabut in the cytosol. Brain_GHMT3, encoded by SHMT1 or SHMT1.
- Brain_h2o + Brain_nad + Brain_4tmeabut => 2 Brain_h + Brain_nadh + Brain_4tmeabutn in the cytosol. Brain_TMABADH, encoded by ALDH9A1.
- Brain_h + Brain_hdcoa + Brain_malcoa => Brain_co2 + Brain_coa + Brain_CE5160 in the cytosol. Brain_RE3241C, encoded by ELOVL4 or ELOVL6 or ELOVL5 or ELOVL2.
- 2 Brain_h + Brain_nadph + Brain_1pyr5c => Brain_nadp + Brain_pro_L in the cytosol. Brain_P5CR, encoded by PYCR1 or PYCR1.
- Brain_h + Brain_nadph + Brain_prostgd2 <=> Brain_nadp + Brain_prostgf2 in the cytosol. Brain_HMR_1329, encoded by AKR1C3.
- Brain_h2o + Brain_nadp => Brain_pi + Brain_nad in the cytosol. Brain_HMR_4270, encoded by ACP3 or ACP5 or ACP4 or ACP1 or PXYLP1 or ACP6 or ACP7.
- Brain_h2o + Brain_nad + Brain_retinal => 2 Brain_h + Brain_nadh + Brain_retn in the cytosol. Brain_RADH, no gene assigned.
- Brain_o2 + 2 Brain_h + Brain_cpppg3 => 2 Brain_h2o + 2 Brain_co2 + Brain_pppg9 in the cytosol. Brain_CPPPGO, encoded by CPOX.
- 2 Brain_h2o + Brain_atp + Brain_5oxpro => Brain_h + Brain_adp + Brain_pi + Brain_glu_L in the cytosol. Brain_OPAHir, encoded by OPLAH.
- Brain_akg + Brain_hLkynr <=> Brain_h2o + Brain_glu_L + Brain_C02470 in the cytosol. Brain_RE2349C, encoded by KYAT1.
- Brain_h2o + Brain_paf_hs => Brain_h + Brain_ac + Brain_ak2lgchol_hs in the cytosol. Brain_PAFH, encoded by (PAFAH2) or (PAFAH1B2 and PAFAH1B3) or (PAFAH1B2 and PAFAH1B3 and PAFAH1B1).
- Brain_accoa + Brain_ak2lgchol_hs => Brain_coa + Brain_paf_hs in the cytosol. Brain_PAFS, no gene assigned.
- Brain_h + Brain_nadh + Brain_dhbpt => Brain_nad + Brain_thbpt in the cytosol. Brain_DHPR, no gene assigned.
- Brain_nad + Brain_sbt_D => Brain_h + Brain_nadh + Brain_fru in the cytosol. Brain_SBTD_D2, encoded by SORD.
- Brain_atp + Brain_fru => Brain_h + Brain_adp + Brain_f1p in the cytosol. Brain_KHK, encoded by KHK or KHK.
- Brain_f1p <=> Brain_dhap + Brain_glyald in the cytosol. Brain_FBA2, encoded by ALDOA or ALDOA or ALDOA or ALDOB or ALDOC.
- Brain_fdp <=> Brain_dhap + Brain_g3p in the cytosol. Brain_FBA, encoded by ALDOA or ALDOB or ALDOA or ALDOC or ALDOA.
- Brain_nad + Brain_glyc3p <=> Brain_h + Brain_nadh + Brain_dhap in the cytosol. Brain_G3PD1, encoded by GPD1.
- Brain_dhap <=> Brain_g3p in the cytosol. Brain_TPI, encoded by TPI1 or TPI1P2.
- Brain_g3p + Brain_s7p <=> Brain_f6p + Brain_e4p in the cytosol. Brain_TALA, encoded by TALDO1.
- Brain_xu5p_D + Brain_e4p <=> Brain_g3p + Brain_f6p in the cytosol. Brain_TKT2, encoded by TKT or TKTL2 or TKTL1.
- Brain_utp + Brain_f6p => Brain_h + Brain_udp + Brain_fdp in the cytosol. Brain_r0191, encoded by PFKL.
- Brain_h2o + Brain_fdp => Brain_pi + Brain_f6p in the cytosol. Brain_FBP, encoded by FBP1 or PFKFB4 or PFKFB1 or PFKFB3 or PFKFB2 or FBP2.
- Brain_gln_L + Brain_f6p => Brain_glu_L + Brain_gam6p in the cytosol. Brain_GF6PTA, encoded by GFPT1 or GFPT2.
- Brain_h2o + Brain_gam6p => Brain_nh4 + Brain_f6p in the cytosol. Brain_G6PDA, encoded by GNPDA2 or GNPDA1.
- Brain_man6p <=> Brain_f6p in the cytosol. Brain_MAN6PI, encoded by MPI.
- Brain_g6p <=> Brain_f6p in the cytosol. Brain_PGI, encoded by PTGIS.
- Brain_atp + Brain_f6p => Brain_h + Brain_adp + Brain_fdp in the cytosol. Brain_PFK, encoded by PFKFB4 or PFKFB1 or PFKFB3 or PFKFB2.
- Brain_o2 + 4 Brain_h + 4 Brain_fe2 => 2 Brain_h2o + 4 Brain_fe3 in the cytosol. Brain_FERO, encoded by HEPH.
- Brain_h2o + Brain_pan4p => Brain_pi + Brain_ptth in the cytosol. Brain_PAN4PP, no gene assigned.
- Brain_pi + Brain_dad_2 <=> Brain_2dr1p + Brain_ade in the cytosol. Brain_PUNP2, encoded by PNP.
- Brain_h2o + Brain_h + Brain_ade => Brain_nh4 + Brain_hxan in the cytosol. Brain_HMR_9797, no gene assigned.
- Brain_h2o + Brain_o2 + Brain_hxan => Brain_h2o2 + Brain_xan in the cytosol. Brain_r0395, encoded by XDH.
- Brain_h2o + Brain_nad + Brain_xan => Brain_h + Brain_nadh + Brain_urate in the cytosol. Brain_r0502, encoded by XDH.
- Brain_h + Brain_atp + Brain_fmn => Brain_ppi + Brain_fad in the cytosol. Brain_FMNAT, encoded by FLAD1 or FLAD1.
- Brain_fad + Brain_pro_L => Brain_h + Brain_fadh2 + Brain_1pyr5c in the cytosol. Brain_PROD2, encoded by PRODH.
- Brain_o2 + Brain_arachd + Brain_fadh2 => Brain_h2o + Brain_fad + Brain_C14771 in the cytosol. Brain_RE3289C, no gene assigned.
- Brain_h2o + Brain_camp => Brain_h + Brain_amp in the cytosol. Brain_PDE1, encoded by PDE3A or PDE4B or PDE8A or PDE1B or PDE7A or PDE4C or PDE7A or PDE1C or PDE4D or PDE1A or PDE3B or PDE8A or PDE10A or PDE8A or PDE3B or PDE4A or PDE2A or PDE1A or PDE8A or PDE8A or PDE7B or PDE11A or PDE8B.
- Brain_h + Brain_atp + Brain_nicrnt => Brain_ppi + Brain_dnad in the cytosol. Brain_NNATr, encoded by NMNAT3 or NMNAT2 or NMNAT2 or NMNAT1.
- Brain_h2o + Brain_atp + Brain_gln_L + Brain_dnad => Brain_h + Brain_nad + Brain_glu_L + Brain_amp + Brain_ppi in the cytosol. Brain_NADS2, encoded by NADSYN1.
- Brain_h + Brain_orot5p => Brain_co2 + Brain_ump in the cytosol. Brain_OMPDC, encoded by UMPS.
- Brain_h + Brain_4ppcys => Brain_co2 + Brain_pan4p in the cytosol. Brain_PPCDC, encoded by PPCDC.
- 2 Brain_h + 2 Brain_o2s => Brain_o2 + Brain_h2o2 in the cytosol. Brain_SPODM, encoded by SOD3.
- Brain_o2 + Brain_arachd => Brain_5HPET in the cytosol. Brain_ALOX5, encoded by ALOX5.
- Brain_5HPET => Brain_h2o + Brain_leuktrA4 in the cytosol. Brain_ALOX52, encoded by ALOX5.
- Brain_h2o + Brain_pgp_hs => Brain_pi + Brain_pglyc_hs in the cytosol. Brain_PGPP_hs, encoded by PTPMT1.
- Brain_cdpdag_hs + Brain_pglyc_hs => Brain_h + Brain_cmp + Brain_clpn_hs in the cytosol. Brain_CLS_hs, encoded by CRLS1.
- 4 Brain_h + Brain_uppg3 => 4 Brain_co2 + Brain_cpppg3 in the cytosol. Brain_UPPDC1, encoded by UROD.
- Brain_cpppg3 => 6 Brain_h + Brain_C05770 in the cytosol. Brain_RE3052C, no gene assigned.
- Brain_h2o + Brain_h + Brain_csn => Brain_nh4 + Brain_ura in the cytosol. Brain_CSND, no gene assigned.
- Brain_nad + Brain_lac_D <=> Brain_h + Brain_pyr + Brain_nadh in the cytosol. Brain_LDH_D, encoded by LDHD or LDHD.
- Brain_nad + Brain_lac_L <=> Brain_h + Brain_pyr + Brain_nadh in the cytosol. Brain_LDH_L, encoded by LDHA or LDHB or LDHD.
- Brain_nad + Brain_mal_L <=> Brain_h + Brain_nadh + Brain_oaa in the cytosol. Brain_MDH, encoded by MDH2 or MDH1.
- Brain_h2o + Brain_nad + Brain_glyald <=> 2 Brain_h + Brain_nadh + Brain_glyc_R in the cytosol. Brain_r0392, encoded by ALDH3A2 or ALDH2 or ALDH1B1 or ALDH9A1 or ALDH7A1.
- Brain_atp + Brain_glyc_R => Brain_h + Brain_adp + Brain_3pg in the cytosol. Brain_r0339, encoded by GLYCTK.
- Brain_2pg <=> Brain_3pg in the cytosol. Brain_PGM, encoded by BPGM or PGAM1 or PGAM2 or PGAM2 or BPGM.
- Brain_nad + Brain_5mthf <=> 2 Brain_h + Brain_nadh + Brain_mlthf in the cytosol. Brain_r0792, encoded by MTHFR.
- Brain_h + Brain_nadph + Brain_andrstandn => Brain_nadp + Brain_andrstrn in the cytosol. Brain_HMR_2018, encoded by AKR1C2 or AKR1C1 or AKR1C3 or AKR1C4.
- Brain_h2o + Brain_nadp + Brain_retinal => 2 Brain_h + Brain_nadph + Brain_retn in the cytosol. Brain_RADH2, no gene assigned.
- Brain_o2 + Brain_h + Brain_nadph + Brain_lnlccoa => 2 Brain_h2o + Brain_nadp + Brain_lnlncgcoa in the cytosol. Brain_HMR_2368, encoded by FADS2 or FADS1 or FADS3.
- Brain_h2o + Brain_pail345p_hs => Brain_pi + Brain_pail45p_hs in the cytosol. Brain_PI345P3P, encoded by PTEN.
- Brain_h2o + Brain_pail45p_hs => Brain_pi + Brain_pail4p_hs in the cytosol. Brain_PI45P5P, encoded by SYNJ1 or INPP5E or OCRL or SYNJ2 or SYNJ1 or OCRL or INPP5B.
- Brain_atp + Brain_pail4p_hs => Brain_h + Brain_adp + Brain_pail45p_hs in the cytosol. Brain_PI4P5K, encoded by PIKFYVE or PIP4K2B or PIKFYVE or PIP4K2C or PIP5K1A or PIP5K1C or PIP5K1B or PIP4K2B or PIP4K2A or PIKFYVE.
- 2 Brain_o2 + Brain_h + Brain_nadph + Brain_tmndnc => Brain_h2o + Brain_nadp + Brain_CE7088 in the cytosol. Brain_HMR_2581, encoded by PTGS2 or PTGS1 or TBCB.
- Brain_CE7088 <=> Brain_HC02213 in the cytosol. Brain_RE3496C, no gene assigned.
- Brain_h2o + Brain_pail45p_hs => Brain_h + Brain_dag_hs + Brain_mi145p in the cytosol. Brain_PI45PLC, encoded by PLCB1 or PLCG2 or PLCH2 or PLCD3 or PLCZ1 or PLCD4 or PLCB2 or PLCG1 or PLCE1 or PLCD1 or PLCB4 or PLCB3 or PLCG1 or PLCL1 or PLCB4 or PLCXD2 or PLCB1 or PLCH1.
- Brain_h + Brain_nadh + Brain_34hpp => Brain_nad + Brain_34hpl in the cytosol. Brain_HMR_6782, no gene assigned.
- Brain_h2o + Brain_nad + Brain_imp => Brain_h + Brain_nadh + Brain_xmp in the cytosol. Brain_IMPD, encoded by IMPDH1 or IMPDH2 or IMPDH1.
- Brain_o2 + Brain_h + Brain_nadph + Brain_cholate => 2 Brain_h2o + Brain_nadp + Brain_3dhchol in the cytosol. Brain_3DHCAS, encoded by CYP3A4.
- Brain_h2o + Brain_pchol_hs => Brain_h + Brain_Rtotal2 + Brain_lpchol_hs in the cytosol. Brain_PLA2_2, encoded by PLA2G6 or PLA2G2A or PLA2G6 or PLA2G3 or PLA2G4A or PLA2G12A or PLA2G5 or PLA2G2F or PLA2G4B or PLA2G4E.
- Brain_o2 + Brain_h + Brain_nadph + Brain_C02528 => 2 Brain_h2o + Brain_nadp + Brain_3dhcdchol in the cytosol. Brain_3DHCDCAS, encoded by CYP3A4.
- Brain_h2o + Brain_ptth => Brain_pnto_R + Brain_cysam in the cytosol. Brain_PNTEH, encoded by (VNN1 and VNN2 and VNN3P) or (VNN1 and VNN2 and VNN3P) or (VNN1 and VNN2 and VNN3P) or (VNN1 and VNN3P and VNN2) or (VNN2 and VNN1 and VNN3P) or (VNN1 and VNN3P and VNN2).
- Brain_o2 + Brain_cysam => Brain_h + Brain_hyptaur in the cytosol. Brain_r0539, encoded by ADO.
- Brain_o2 + Brain_h + Brain_nadph + Brain_dchac => 2 Brain_h2o + Brain_nadp + Brain_3dhdchol in the cytosol. Brain_3DHDCAS, encoded by CYP3A4.
- Brain_h2o [cytosol] + Brain_atp [cytosol] + Brain_na1 [extracellular space] + Brain_pnto_R [extracellular space] => Brain_h [cytosol] + Brain_adp [cytosol] + Brain_pi [cytosol] + Brain_na1 [cytosol] + Brain_pnto_R [cytosol]. Brain_PNTOt5, encoded by SLC5A6.
- Brain_o2 + Brain_h + Brain_nadph + Brain_C02528 => Brain_h2o + Brain_nadp + Brain_hyochol in the cytosol. Brain_CDCA6AH, encoded by CYP3A4.
- Brain_h2o + Brain_pppi => Brain_h + Brain_pi + Brain_ppi in the cytosol. Brain_PPA2, no gene assigned.
- Brain_nad + Brain_2hb <=> Brain_h + Brain_nadh + Brain_2obut in the cytosol. Brain_2HBO, encoded by LDHAL6B or LDHC or UEVLD or (LDHB and LDHA) or LDHA or LDHAL6A or LDHB or LDHC.
- Brain_h + Brain_nadph + Brain_gdpddman => Brain_nadp + Brain_gdpfuc in the cytosol. Brain_GFUCS, encoded by GFUS.
- Brain_nadp + Brain_CE3038 <=> Brain_h + Brain_nadph + Brain_CE2345 in the cytosol. Brain_RE1829C, no gene assigned.
- Brain_h + Brain_nadph + Brain_glc_D => Brain_nadp + Brain_sbt_D in the cytosol. Brain_SBTR, encoded by AKR7A2 or AKR1A1 or AKR1B1 or AKR1A1.
- Brain_nadp + Brain_xol27oh <=> Brain_h + Brain_nadph + Brain_CE1298 in the cytosol. Brain_RE1827C, encoded by CYP27A1.
- Brain_h2o + Brain_nadp + Brain_CE1298 <=> 2 Brain_h + Brain_nadph + Brain_CE1292 in the cytosol. Brain_RE1830C, encoded by CYP27A1.
- Brain_o2 + Brain_h + Brain_nadph + Brain_CE1292 => Brain_h2o + Brain_nadp + Brain_CE3038 in the cytosol. Brain_RE1828C, no gene assigned.
- Brain_h2o + Brain_pydx5p => Brain_pi + Brain_pydx in the cytosol. Brain_PYDXPP, encoded by PDXP.
- Brain_atp + Brain_pydx => Brain_h + Brain_adp + Brain_pydx5p in the cytosol. Brain_PYDXK, encoded by PDXK.
- Brain_h + Brain_nadh + Brain_dhf => Brain_nad + Brain_thf in the cytosol. Brain_r0224, encoded by DHFR.
- Brain_atp + Brain_nad => Brain_h + Brain_adp + Brain_nadp in the cytosol. Brain_NADK, encoded by NADK.
- Brain_h2o + Brain_C13856 <=> Brain_h + Brain_arachd + Brain_glyc in the cytosol. Brain_RE2563C, no gene assigned.
- Brain_h + Brain_atp + Brain_ppa => Brain_ppi + Brain_HC01668 in the cytosol. Brain_r0318, encoded by ACSS3 or ACSS2 or ACSS1.
- Brain_h + Brain_nadph + Brain_dhap => Brain_nadp + Brain_glyc3p in the cytosol. Brain_HMR_0478, encoded by GPD1.
- Brain_cdpdag_hs + Brain_glyc3p => Brain_h + Brain_cmp + Brain_pgp_hs in the cytosol. Brain_PGPPT, encoded by PGS1.
- Brain_o2 + Brain_h + Brain_nadph + Brain_HC02191 => 2 Brain_h2o + Brain_nadp + Brain_3dhlchol in the cytosol. Brain_3DHLCAS, encoded by CYP3A4.
- Brain_h2o + Brain_retfa => Brain_h + Brain_Rtotal2 + Brain_retinol in the cytosol. Brain_RETH, encoded by PNPLA4.
- Brain_o2 + 2 Brain_h + Brain_nadph + Brain_HC02191 => Brain_h2o + Brain_nadp + Brain_M02155 in the cytosol. Brain_HMR_1838, encoded by CYP3A4.
- Brain_udpglcur + Brain_M02155 => Brain_h + Brain_udp + Brain_hdca6g in the cytosol. Brain_HDCA6GSc, encoded by UGT2B7.
- Brain_o2 + Brain_h + Brain_nadph + Brain_xol24oh => Brain_h2o + Brain_nadp + Brain_xoltri24 in the cytosol. Brain_HMR_1737, no gene assigned.
- Brain_h2o + Brain_estrones => Brain_h + Brain_estrone + Brain_so4 in the cytosol. Brain_STS2, encoded by STS.
- Brain_o2 + Brain_h + Brain_nadph + Brain_xol27oh => Brain_h2o + Brain_nadp + Brain_xoltri27 in the cytosol. Brain_RE1803C, no gene assigned.
- Brain_h2o + Brain_thmtp => Brain_h + Brain_pi + Brain_thmpp in the cytosol. Brain_THMTP, encoded by THTPA.
- 2 Brain_o2 + Brain_h + 2 Brain_nadph + Brain_xoltri27 => 3 Brain_h2o + 2 Brain_nadp + Brain_CE3038 in the cytosol. Brain_RE2632C, encoded by CYP27A1.
- Brain_h2o + Brain_tre => 2 Brain_glc_D in the cytosol. Brain_TREH, encoded by PGGHG or TREH.
- Brain_h2o + Brain_udpg => 2 Brain_h + Brain_g1p + Brain_ump in the cytosol. Brain_UDPGP, encoded by ENPP1 or ENPP3 or ENPP2.
- Brain_udpg + Brain_gal1p <=> Brain_udpgal + Brain_g1p in the cytosol. Brain_UGLT, encoded by GALT or GALT or GALT.
- Brain_g1p + Brain_13dpg => Brain_3pg + Brain_M01966 in the cytosol. Brain_HMR_8585, encoded by PGM2L1.
- Brain_udpg <=> Brain_udpgal in the cytosol. Brain_UDPG4E, encoded by GALE or GALE.
- Brain_udpgal + Brain_acglcgalgluside_hs => Brain_h + Brain_udp + Brain_galacglcgalgluside_hs in the cytosol. Brain_HMR_0860, encoded by B3GALT2 or B3GALT1 or B3GALT5.
- Brain_o2 + Brain_h + Brain_nadph + Brain_tym => Brain_h2o + Brain_nadp + Brain_dopa in the cytosol. Brain_DOPAc, no gene assigned.
- Brain_paps + Brain_dopa => Brain_h + Brain_pap + Brain_dopasf in the cytosol. Brain_DOPASULT, encoded by SULT1A2 or SULT1A1 or SULT1A2 or SULT1A3 or SULT1A1 or SULT1A3 or SULT1A1 or SULT1A1 or SULT1A3 or SULT1A1.
- Brain_h2o + Brain_pap => Brain_pi + Brain_amp in the cytosol. Brain_BPNT, encoded by BPNT1.
- Brain_o2 + 2 Brain_dopa => 2 Brain_h2o + 2 Brain_CE5276 in the cytosol. Brain_TYRDOPOX, encoded by TYR.
- Brain_h2o + Brain_ethamp => Brain_nh4 + Brain_pi + Brain_acald in the cytosol. Brain_r0186, encoded by ETNPPL.
- Brain_h2o + Brain_nad + Brain_acald => 2 Brain_h + Brain_nadh + Brain_ac in the cytosol. Brain_ALDD2x, encoded by ALDH1B1 or ALDH2.
- Brain_nad + Brain_mlthf <=> Brain_nadh + Brain_methf in the cytosol. Brain_MTHFD2, encoded by MTHFD2.
- Brain_h2o + Brain_dctp + Brain_trdox <=> Brain_ctp + Brain_trdrd in the cytosol. Brain_r0474, encoded by RRM2B and RRM1 and RRM2.
- Brain_ctp + 0.1 Brain_dolichol_L => Brain_h + Brain_cdp + 0.1 Brain_dolp_L in the cytosol. Brain_DOLK_L, no gene assigned.
- 0.1 Brain_dolp_L + Brain_udpg => Brain_udp + 0.1 Brain_dolglcp_L in the cytosol. Brain_UDPDOLPT_L, encoded by ALG5.
- Brain_udp + Brain_trdrd => Brain_h2o + Brain_dudp + Brain_trdox in the cytosol. Brain_RNDR4, encoded by (RRM1 and RRM2) or RRM2B.
- Brain_h2o + Brain_dutp + Brain_trdox <=> Brain_utp + Brain_trdrd in the cytosol. Brain_r0475, encoded by RRM2B and RRM1 and RRM2.